Starch and sucrose metabolism in Levilactobacillus brevis
Subsystem of Lactobacillus brevis strain SF9B (Tjmoutinho/Lactobacillus), a genome-scale metabolic model of Levilactobacillus brevis. It holds 9 reactions and 10 genes.
The model file names no subsystems; reactions are grouped by the subsystem or pathway that their identifiers have in BiGG, VMH, KEGG or MetaCyc, so a group may be only a fragment of its pathway.

1. alpha,alpha-Trehalose:orthophosphate beta-D-glucosyltransferase, EC 2.4.1.64
   Phosphate + TRHL ⇌ D-Glucose + beta-D-Glucose 1-phosphate  (cytosol)
   Genes: (1580_._169_._peg_._1325 or 1580_._169_._peg_._782) and 1580_._169_._peg_._782

2. Maltose:phosphate 1-beta-D-glucosyltransferase, EC 2.4.1.8
   Phosphate + Maltose ⇌ D-Glucose + beta-D-Glucose 1-phosphate  (cytosol)
   Genes: (1580_._169_._peg_._1325 or 1580_._169_._peg_._782) and 1580_._169_._peg_._782

3. Maltodextrin glucosidase (maltotriose), EC 2.4.1.8, 3.2.1.20
   H2O + Amylotriose ⇌ D-Glucose + Maltose  (cytosol)
   Genes: 1580_._169_._peg_._1771

4. Dextrin 6-alpha-D-glucanohydrolase, EC 3.2.1.33
   H2O + Starch ⇌ D-Glucose + Amylose  (cytosol)
   Genes: 1580_._169_._peg_._1513 or 1580_._169_._peg_._306

5. alpha,alpha-Trehalose glucohydrolase, EC 3.2.1.28
   H2O + TRHL ⇌ 2 D-Glucose  (cytosol)
   Genes: 1580_._169_._peg_._485

6. maltose glucohydrolase, EC 3.2.1.20
   H2O + Maltose → 2 D-Glucose  (cytosol)
   Genes: 1580_._169_._peg_._1771 or 1580_._169_._peg_._486

7. beta-D-Glucose 1-phosphate 1,6-phosphomutase, EC 5.4.2.6
   beta-D-Glucose 1-phosphate ⇌ beta-D-Glucose 6-phosphate  (cytosol)
   Genes: (1580_._169_._peg_._1701 or 1580_._169_._peg_._223) or (1580_._169_._peg_._1701 or 1580_._169_._peg_._223)

8. cellobiose glucohydrolase, EC 3.2.1.21
   H2O + CELB → 2 beta-D-Glucose  (cytosol)
   Genes: 1580_._169_._peg_._1165

9. cellobiose glucohydrolase, EC 3.2.1.21, 3.2.1.74
   H2O + CELB → 2 D-Glucose  (cytosol)
   Genes: 1580_._169_._peg_._1165

Genes: 1580_._169_._peg_._1771, 1580_._169_._peg_._486, 1580_._169_._peg_._1325, 1580_._169_._peg_._782, 1580_._169_._peg_._1165, 1580_._169_._peg_._1701, 1580_._169_._peg_._223, 1580_._169_._peg_._1513, 1580_._169_._peg_._306, 1580_._169_._peg_._485